One subsystem of AGORA2 Enterococcus faecium C68, a genome-scale metabolic model of Enterococcus faecium C68, version 2.01: 136 reactions and 62 genes.

- 14-methyl-hexa-decanoyl-ACP + CoA <-> acyl carrier protein + fa12coa,Anteiso-C17:0 CoA Anteisoheptadecanoyl-CoA in the cytosol. 14-methyl-hexa-decanoyl-ACP[acyl-carrier-protein] transferase (EC 2.3.1.180), encoded by EFXG_RS09040 or fabD. MetaNetX MNXR53361.
- 2-methylbutanoyl-CoA(4-) + acyl carrier protein <-> 2-methylbutanoyl-ACP,2-methylbutyryl-ACP + CoA in the cytosol. 2-methylbutanoyl-CoA[acyl-carrier-protein] transferase (EC 2.3.1.180), encoded by EFXG_RS09040 or fabD. MetaNetX MNXR53357.
- 12-methyl-tetra-decanoyl-ACP + CoA <-> acyl carrier protein + fa4coa,Anteiso-C15:0 CoA Anteisopentadecanoyl-CoA in the cytosol. 12-methyl-tetra-decanoyl-ACP[acyl-carrier-protein] transferase (EC 2.3.1.180), encoded by fabD or EFXG_RS09040. MetaNetX MNXR53360.
- acyl carrier protein + isobutyryl-CoA(4-) <-> 2-methylpropionyl-ACP,isobutyryl-ACP + CoA in the cytosol. 2-methylpropionyl-CoA[acyl-carrier-protein] transferase (EC 2.3.1.180), encoded by EFXG_RS09040 or fabD. MetaNetX MNXR53359.
- 14-methyl-pentadecanoyl-ACP + CoA <-> acyl carrier protein + fa6coa,Iso-C16:0 CoA Isohexadecanoyl-CoA in the cytosol. 14-methyl-pentadecanoyl-ACP[acyl-carrier-protein] transferase (EC 2.3.1.180), encoded by EFXG_RS09040 or fabD. MetaNetX MNXR53365.
- 15-methyl-hexa-decanoyl-ACP + CoA <-> acyl carrier protein + fa11coa, Iso-C17:0 CoA Isoheptadecanoyl-CoA in the cytosol. 15-methyl-hexa-decanoyl-ACP[acyl-carrier-protein] transferase (EC 2.3.1.180), encoded by EFXG_RS09040 or fabD. MetaNetX MNXR53363.
- 13-methyl-tetra-decanoyl-ACP + CoA <-> acyl carrier protein + fa3coa,Iso-C15:0 CoA Isopentadecanoyl-CoA in the cytosol. 13-methyl-tetra-decanoyl-ACP[acyl-carrier-protein] transferase (EC 2.3.1.180), encoded by fabD or EFXG_RS09040. MetaNetX MNXR53362.
- 12-methyl-tridecanoyl-ACP + CoA <-> acyl carrier protein + fa1coa,Iso-C14:0 CoA Isotetradecanoyl-CoA in the cytosol. 12-methyl-tridecanoyl-ACP[acyl-carrier-protein] transferase (EC 2.3.1.180), encoded by fabD or EFXG_RS09040. MetaNetX MNXR53364.
- acyl carrier protein + Isovaleryl-CoA <-> 3-methylbutanoyl-ACP,isovaleryl-ACP + CoA in the cytosol. 3-methylbutanoyl-CoA[acyl-carrier-protein] transferase (EC 2.3.1.180), encoded by EFXG_RS09040 or fabD. MetaNetX MNXR53358.
- CoA + Palmitoyl-ACP (n-C16:0ACP) <-> acyl carrier protein + Palmitoyl-CoA (n-C16:0CoA) in the cytosol. hexadecanoyl-ACP[acyl-carrier-protein] transferase (EC 2.3.1.180), encoded by fabD or EFXG_RS09040. MetaNetX MNXR78083.
- CoA + Octadecanoyl-ACP (n-C18:0ACP) <-> acyl carrier protein + Stearoyl-CoA (n-C18:0CoA) in the cytosol. stearyl-ACP[acyl-carrier-protein] transferase (EC 2.3.1.180), encoded by EFXG_RS09040 or fabD. MetaNetX MNXR53368.
- CoA + Myristoyl-ACP (n-C14:0ACP) <-> acyl carrier protein + Tetradecanoyl-CoA (n-C14:0CoA) in the cytosol. tetradecanoyl-ACP[acyl-carrier-protein] transferase (EC 2.3.1.180), encoded by fabD or EFXG_RS09040. MetaNetX MNXR53366.
- 1-tetradecanoyl-sn-glycerol 3-phosphate + Tetradecanoyl-CoA (n-C14:0CoA) -> CoA + 1,2-ditetradecanoyl-sn-glycerol 3-phosphate in the cytosol. myristoyl-1-acylglycerol-3-phosphate O-acyltransferase (EC 2.3.1.51), encoded by EFXG_RS13285 or E6A31_RS11725. MetaNetX MNXR94333.
- CTP + H+ + 1,2-ditetradecanoyl-sn-glycerol 3-phosphate -> CDP-1,2-ditetradecanoylglycerol + Diphosphate in the cytosol. CDP-diacylglycerol synthetase (n-C14:0) (EC 2.7.7.41), encoded by EFXG_RS05295 or WP_002296531.1. MetaNetX MNXR82152.
- CDP-1,2-ditetradecanoylglycerol + Glycerol 3-phosphate -> CMP + H+ + Phosphatidylglycerophosphate (ditetradecanoyl, n-C14:0) in the cytosol. Phosphatidylglycerol synthase (n-C14:0) (EC 2.7.8.5), encoded by EFXG_RS00260 or pgsA or EFXG_RS02655. MetaNetX MNXR69693.
- H2O + Phosphatidylglycerophosphate (ditetradecanoyl, n-C14:0) -> Phosphatidylglycerol (ditetradecanoyl, n-C14:0) + phosphate in the cytosol. phosphatidylglycerol phosphate phosphatase (n-C14:0) (EC 3.1.3.27), encoded by E6A31_RS10080. MetaNetX MNXR94243.
- 2 Phosphatidylglycerol (ditetradecanoyl, n-C14:0) <-> cardiolipin (tetratetradecanoyl, n-C14:0) + Glycerol in the cytosol. myristoyl-cardiolipin synthase (EC 2.7.8.-), encoded by EFXG_RS11055 or EFXG_RS08465. MetaNetX MNXR94338.
- 2 Phosphatidylglycerol (dihexadecanoyl, n-C16:0) <-> cardiolipin (tetrahexadecanoyl, n-C16:0) + Glycerol in the cytosol. palmitoyl-cardiolipin synthase (EC 2.7.8.-), encoded by EFXG_RS11055 or EFXG_RS08465. MetaNetX MNXR80553.
- 2 Phosphatidylglycerol (dioctadecanoyl, n-C18:0) <-> cardiolipin (tetraoctadecanoyl, n-C18:0) + Glycerol in the cytosol. stearoyl-cardiolipin synthase (EC 2.7.8.-), encoded by EFXG_RS08465 or EFXG_RS11055. MetaNetX MNXR80555.
- 2 Phosphatidylglycerol (12-methyl-tetradecanoyl, anteiso-C15) <-> cardiolipin (12-methyl-tetradecanoyl, anteiso-C15) + Glycerol in the cytosol. anteisopentadecanoyl-cardiolipin synthase (EC 2.7.8.-), encoded by EFXG_RS08465 or EFXG_RS11055. MetaNetX MNXR80560.
- 2 Phosphatidylglycerol (14-methyl-hexadecanoyl, anteiso-C17) <-> cardiolipin (14-methyl-hexadecanoyl, anteiso-C17) + Glycerol in the cytosol. anteisoheptadecanoyl-cardiolipin synthase (EC 2.7.8.-), encoded by EFXG_RS08465 or EFXG_RS11055. MetaNetX MNXR80557.
- 2 Phosphatidylglycerol (12-methyltridecanoyl, iso-C14) <-> cardiolipin (12-methyl-tridecanoyl, iso-C14) + Glycerol in the cytosol. isotetradecanoyl-cardiolipin synthase (EC 2.7.8.-), encoded by EFXG_RS08465 or EFXG_RS11055. MetaNetX MNXR80558.
- 2 Phosphatidylglycerol (13-methyltetradecanoyl, iso-C15) <-> cardiolipin (13-methyl-tetradecanoyl, iso-C15) + Glycerol in the cytosol. isopentadecanoyl-cardiolipin synthase (EC 2.7.8.-), encoded by EFXG_RS08465 or EFXG_RS11055. MetaNetX MNXR80559.
- 2 Phosphatidylglycerol (14-methylpentadecanoyl, iso-C16) <-> cardiolipin (14-methyl-pentadecanoyl, iso-C16) + Glycerol in the cytosol. isohexadecanoyl-cardiolipin synthase (EC 2.7.8.-), encoded by EFXG_RS08465 or EFXG_RS11055. MetaNetX MNXR80561.
- 2 Phosphatidylglycerol (15-methyl-hexadecanoyl, iso-C17) <-> cardiolipin (15-methyl-hexadecanoyl, iso-C17) + Glycerol in the cytosol. isoheptadecanoyl-cardiolipin synthase (EC 2.7.8.-), encoded by EFXG_RS08465 or EFXG_RS11055. MetaNetX MNXR80556.
- Glycerol + NAD+ -> glycerone + H+ + NADH in the cytosol. Glycerol dehydrogenase (EC 1.1.1.6), encoded by (EFXG_RS06105 or EFXG_RS12265 or E6A31_RS10395 or EFXG_RS06100) or (EFXG_RS06105 or E6A31_RS10395 or EFXG_RS06100 or EFXG_RS12265). MetaNetX MNXR69172.
- ATP + Glycerol -> ADP + Glycerol 3-phosphate + H+ in the cytosol. Glycerol Kinase (EC 2.7.1.30), encoded by EFXG_RS02635 or WP_002294668.1. Rhea 21647; KEGG R00847; MetaNetX MNXR100348.
- Dodecanoyl-ACP (n-C12:0ACP) + Glycerol 3-phosphate -> 1-acyl-sn-glycerol 3-phosphate(2-) + acyl carrier protein in the cytosol. glycerol-3-phosphate acyltransferase (C12:0) (EC 2.3.1.15), encoded by plsY or (EFXG_RS01630 and EFXG_RS08115). MetaNetX MNXR55513.
- 1-acyl-sn-glycerol 3-phosphate(2-) + Dodecanoyl-ACP (n-C12:0ACP) -> acyl carrier protein + 1,2-didodecanoyl-sn-glycerol 3-phosphate in the cytosol. 1-tetradecanoyl-sn-glycerol 3-phosphate O-acyltransferase (n-C12:0) (EC 2.3.1.51), encoded by EFXG_RS13285 or E6A31_RS11725. MetaNetX MNXR68311.
- CTP + H+ + 1,2-didodecanoyl-sn-glycerol 3-phosphate -> CDP-1,2-didodecanoylglycerol + Diphosphate in the cytosol. CDP-diacylglycerol synthetase (n-C12:0) (EC 2.7.7.41), encoded by WP_002296531.1 or EFXG_RS05295. MetaNetX MNXR68647.
- CDP-1,2-didodecanoylglycerol + Glycerol 3-phosphate -> CMP + H+ + Phosphatidylglycerophosphate (didodecanoyl, n-C12:0) in the cytosol. Phosphatidylglycerol synthase (n-C12:0) (EC 2.7.8.5), encoded by EFXG_RS00260 or pgsA or EFXG_RS02655. MetaNetX MNXR69692.
- H2O + Phosphatidylglycerophosphate (didodecanoyl, n-C12:0) -> Phosphatidylglycerol (didodecanoyl, n-C12:0) + phosphate in the cytosol. phosphatidylglycerol phosphate phosphatase (n-C14:0) (EC 3.1.3.27), encoded by E6A31_RS10080. MetaNetX MNXR69680.
- Glycerol 3-phosphate + Myristoyl-ACP (n-C14:0ACP) -> 1-tetradecanoyl-sn-glycerol 3-phosphate + acyl carrier protein in the cytosol. glycerol-3-phosphate acyltransferase (C14:0) (EC 2.3.1.15), encoded by plsY or (EFXG_RS08115 and EFXG_RS01630). MetaNetX MNXR69065.
- 1-tetradecanoyl-sn-glycerol 3-phosphate + Myristoyl-ACP (n-C14:0ACP) -> acyl carrier protein + 1,2-ditetradecanoyl-sn-glycerol 3-phosphate in the cytosol. 1-tetradecanoyl-sn-glycerol 3-phosphate O-acyltransferase (n-C14:0) (EC 2.3.1.51), encoded by E6A31_RS11725 or EFXG_RS13285. MetaNetX MNXR81582.
- Glycerol 3-phosphate + cis-tetradec-7-enoyl-[acyl-carrier protein] (n-C14:1) -> 1-tetradec-7-enoyl-sn-glycerol 3-phosphate + acyl carrier protein in the cytosol. glycerol-3-phosphate acyltransferase (C14:1) (EC 2.3.1.15), encoded by plsY or (EFXG_RS08115 and EFXG_RS01630). MetaNetX MNXR69066.
- 1-tetradec-7-enoyl-sn-glycerol 3-phosphate + cis-tetradec-7-enoyl-[acyl-carrier protein] (n-C14:1) -> acyl carrier protein + 1,2-ditetradec-7-enoyl-sn-glycerol 3-phosphate in the cytosol. 1-tetradec-7-enoyl-sn-glycerol 3-phosphate O-acyltransferase (n-C14:1) (EC 2.3.1.51), encoded by E6A31_RS11725 or EFXG_RS13285. MetaNetX MNXR68313.
- CTP + H+ + 1,2-ditetradec-7-enoyl-sn-glycerol 3-phosphate -> CDP-1,2-ditetradec-7-enoylglycerol + Diphosphate in the cytosol. CDP-diacylglycerol synthetase (n-C14:1) (EC 2.7.7.41), encoded by EFXG_RS05295 or WP_002296531.1. MetaNetX MNXR68649.
- CDP-1,2-ditetradec-7-enoylglycerol + Glycerol 3-phosphate -> CMP + H+ + Phosphatidylglycerophosphate (ditetradec-7-enoyl, n-C14:1) in the cytosol. Phosphatidylglycerol synthase (n-C14:1) (EC 2.7.8.5), encoded by EFXG_RS02655 or pgsA or EFXG_RS00260. MetaNetX MNXR69694.
- H2O + Phosphatidylglycerophosphate (ditetradec-7-enoyl, n-C14:1) -> Phosphatidylglycerol (ditetradec-7-enoyl, n-C14:1) + phosphate in the cytosol. phosphatidylglycerol phosphate phosphatase (n-C14:1) (EC 3.1.3.27), encoded by E6A31_RS10080. MetaNetX MNXR94244.
- Glycerol 3-phosphate + Palmitoyl-ACP (n-C16:0ACP) -> 1-hexadecanoyl-sn-glycerol 3-phosphate + acyl carrier protein in the cytosol. glycerol-3-phosphate acyltransferase (C16:0) (EC 2.3.1.15), encoded by plsY or (EFXG_RS08115 and EFXG_RS01630). MetaNetX MNXR69067.
- 1-hexadecanoyl-sn-glycerol 3-phosphate + Palmitoyl-CoA (n-C16:0CoA) -> CoA + 1,2-dihexadecanoyl-sn-glycerol 3-phosphate in the cytosol. palmitoyl-1-acylglycerol-3-phosphate O-acyltransferase (EC 2.3.1.51), encoded by EFXG_RS13285 or E6A31_RS11725. MetaNetX MNXR94332.
- CTP + H+ + 1,2-dihexadecanoyl-sn-glycerol 3-phosphate -> CDP-1,2-dihexadecanoylglycerol + Diphosphate in the cytosol. CDP-diacylglycerol synthetase (n-C16:0) (EC 2.7.7.41), encoded by EFXG_RS05295 or WP_002296531.1. MetaNetX MNXR82153.
- CDP-1,2-dihexadecanoylglycerol + Glycerol 3-phosphate -> CMP + H+ + Phosphatidylglycerophosphate (dihexadecanoyl, n-C16:0) in the cytosol. Phosphatidylglycerol synthase (n-C16:0) (EC 2.7.8.5), encoded by pgsA or EFXG_RS00260 or EFXG_RS02655. MetaNetX MNXR69695.
- H2O + Phosphatidylglycerophosphate (dihexadecanoyl, n-C16:0) -> Phosphatidylglycerol (dihexadecanoyl, n-C16:0) + phosphate in the cytosol. phosphatidylglycerol phosphate phosphatase (n-C16:0) (EC 3.1.3.27), encoded by E6A31_RS10080. MetaNetX MNXR69683.
- 1-hexadecanoyl-sn-glycerol 3-phosphate + Palmitoyl-ACP (n-C16:0ACP) -> acyl carrier protein + 1,2-dihexadecanoyl-sn-glycerol 3-phosphate in the cytosol. 1-hexadecanoyl-sn-glycerol 3-phosphate O-acyltransferase (n-C16:0) (EC 2.3.1.51), encoded by E6A31_RS11725 or EFXG_RS13285. MetaNetX MNXR81583.
- Glycerol 3-phosphate + cis-hexadec-9-enoyl-[acyl-carrier protein] (n-C16:1) -> 1-hexadec-9-enoyl-sn-glycerol 3-phosphate + acyl carrier protein in the cytosol. glycerol-3-phosphate acyltransferase (C16:1) (EC 2.3.1.15), encoded by plsY or (EFXG_RS01630 and EFXG_RS08115). MetaNetX MNXR82925.
- 1-hexadec-9-enoyl-sn-glycerol 3-phosphate + cis-hexadec-9-enoyl-[acyl-carrier protein] (n-C16:1) -> acyl carrier protein + 1,2-dihexadec-9-enoyl-sn-glycerol 3-phosphate in the cytosol. 1-hexadec-7-enoyl-sn-glycerol 3-phosphate O-acyltransferase (n-C16:1) (EC 2.3.1.51), encoded by E6A31_RS11725 or EFXG_RS13285. MetaNetX MNXR81585.
- CTP + H+ + 1,2-dihexadec-9-enoyl-sn-glycerol 3-phosphate -> CDP-1,2-dihexadec-9-enoylglycerol + Diphosphate in the cytosol. CDP-diacylglycerol synthetase (n-C16:1) (EC 2.7.7.41), encoded by EFXG_RS05295 or WP_002296531.1. MetaNetX MNXR68652.
- CDP-1,2-dihexadec-9-enoylglycerol + Glycerol 3-phosphate -> CMP + H+ + Phosphatidylglycerophosphate (dihexadec-9-enoyl, n-C16:1) in the cytosol. Phosphatidylglycerol synthase (n-C16:1) (EC 2.7.8.5), encoded by EFXG_RS02655 or EFXG_RS00260 or pgsA. MetaNetX MNXR69697.
- H2O + Phosphatidylglycerophosphate (dihexadec-9-enoyl, n-C16:1) -> Phosphatidylglycerol (dihexadec-9-enoyl, n-C16:1) + phosphate in the cytosol. phosphatidylglycerol phosphate phosphatase (n-C16:1) (EC 3.1.3.27), encoded by E6A31_RS10080. MetaNetX MNXR69685.
- Glycerol 3-phosphate + Octadecanoyl-ACP (n-C18:0ACP) -> 1-octadecanoyl-sn-glycerol 3-phosphate + acyl carrier protein in the cytosol. glycerol-3-phosphate acyltransferase (C18:0) (EC 2.3.1.15), encoded by plsY or (EFXG_RS01630 and EFXG_RS08115). MetaNetX MNXR82926.
- 1-octadecanoyl-sn-glycerol 3-phosphate + Stearoyl-CoA (n-C18:0CoA) -> CoA + 1,2-dioctadecanoyl-sn-glycerol 3-phosphate in the cytosol. stearoyl-1-acylglycerol-3-phosphate O-acyltransferase (EC 2.3.1.51), encoded by EFXG_RS13285 or E6A31_RS11725. MetaNetX MNXR94334.
- CTP + H+ + 1,2-dioctadecanoyl-sn-glycerol 3-phosphate -> CDP-1,2-dioctadecanoylglycerol + Diphosphate in the cytosol. CDP-diacylglycerol synthetase (n-C18:0) (EC 2.7.7.41), encoded by WP_002296531.1 or EFXG_RS05295. MetaNetX MNXR82154.
- CDP-1,2-dioctadecanoylglycerol + Glycerol 3-phosphate -> CMP + H+ + Phosphatidylglycerophosphate (dioctadecanoyl, n-C18:0) in the cytosol. Phosphatidylglycerol synthase (n-C18:0) (EC 2.7.8.5), encoded by EFXG_RS02655 or pgsA or EFXG_RS00260. MetaNetX MNXR69698.
- H2O + Phosphatidylglycerophosphate (dioctadecanoyl, n-C18:0) -> Phosphatidylglycerol (dioctadecanoyl, n-C18:0) + phosphate in the cytosol. phosphatidylglycerol phosphate phosphatase (n-C18:0) (EC 3.1.3.27), encoded by E6A31_RS10080. MetaNetX MNXR69686.
- CDP-1,2-dioctadecanoylglycerol + L-serine -> CMP + H+ + phosphatidylserine (dioctadecanoyl, n-C18:0) in the cytosol. Phosphatidylserine syntase (n-C18:0) (EC 2.7.8.8), no gene assigned. MetaNetX MNXR69817.
- H+ + phosphatidylserine (dioctadecanoyl, n-C18:0) -> CO2 + phosphatidylethanolamine (dioctadecanoyl, n-C18:0) in the cytosol. Phosphatidylserine decarboxylase (n-C18:0) (EC 4.1.1.65), no gene assigned. MetaNetX MNXR69806.
- 1-octadecanoyl-sn-glycerol 3-phosphate + Octadecanoyl-ACP (n-C18:0ACP) -> acyl carrier protein + 1,2-dioctadecanoyl-sn-glycerol 3-phosphate in the cytosol. 1-octadecanoyl-sn-glycerol 3-phosphate O-acyltransferase (n-C18:0) (EC 2.3.1.51), encoded by E6A31_RS11725 or EFXG_RS13285. MetaNetX MNXR81586.
- Glycerol 3-phosphate + cis-octadec-11-enoyl-[acyl-carrier protein] (n-C18:1) -> 1-octadec-11-enoyl-sn-glycerol 3-phosphate + acyl carrier protein in the cytosol. glycerol-3-phosphate acyltransferase (C18:1) (EC 2.3.1.15), encoded by plsY or (EFXG_RS08115 and EFXG_RS01630). MetaNetX MNXR82928.
- 1-octadec-11-enoyl-sn-glycerol 3-phosphate + cis-octadec-11-enoyl-[acyl-carrier protein] (n-C18:1) -> acyl carrier protein + 1,2-dioctadec-11-enoyl-sn-glycerol 3-phosphate in the cytosol. 1-octadec-7-enoyl-sn-glycerol 3-phosphate O-acyltransferase (n-C18:1) (EC 2.3.1.51), encoded by EFXG_RS13285 or E6A31_RS11725. MetaNetX MNXR81588.
- CTP + H+ + 1,2-dioctadec-11-enoyl-sn-glycerol 3-phosphate -> CDP-1,2-dioctadec-11-enoylglycerol + Diphosphate in the cytosol. CDP-diacylglycerol synthetase (n-C18:1) (EC 2.7.7.41), encoded by EFXG_RS05295 or WP_002296531.1. MetaNetX MNXR68654.
- CDP-1,2-dioctadec-11-enoylglycerol + Glycerol 3-phosphate -> CMP + H+ + Phosphatidylglycerophosphate (dioctadec-11-enoyl, n-C18:1) in the cytosol. Phosphatidylglycerol synthase (n-C18:1) (EC 2.7.8.5), encoded by EFXG_RS02655 or EFXG_RS00260 or pgsA. MetaNetX MNXR69699.
- H2O + Phosphatidylglycerophosphate (dioctadec-11-enoyl, n-C18:1) -> Phosphatidylglycerol (dioctadec-11-enoyl, n-C18:1) + phosphate in the cytosol. phosphatidylglycerol phosphate phosphatase (n-C18:1) (EC 3.1.3.27), encoded by E6A31_RS10080. MetaNetX MNXR69687.
- fa4coa,Anteiso-C15:0 CoA Anteisopentadecanoyl-CoA + Glycerol 3-phosphate + H+ -> 1-anteisopentadecanoyl-sn-glycerol 3-phosphate (12-methyl-tetradecanoyl, anteiso-C15) + CoA in the cytosol. anteisopentadecanoyl-glycerol-3-phosphate O-acyltransferase (EC 2.3.1.15), encoded by plsY or (EFXG_RS08115 and EFXG_RS01630). MetaNetX MNXR28666.
- 1-anteisopentadecanoyl-sn-glycerol 3-phosphate (12-methyl-tetradecanoyl, anteiso-C15) + fa4coa,Anteiso-C15:0 CoA Anteisopentadecanoyl-CoA -> CoA + H+ + 1,2-dianteisopentadecanoyl-sn-glycerol 3-phosphate (12-methyl-tetradecanoyl, anteiso-C15) in the cytosol. anteisopentadecanoyl-1-acylglycerol-3-phosphate O-acyltransferase (EC 2.3.1.51), encoded by E6A31_RS11725 or EFXG_RS13285. MetaNetX MNXR28675.
- CTP + H+ + 1,2-dianteisopentadecanoyl-sn-glycerol 3-phosphate (12-methyl-tetradecanoyl, anteiso-C15) -> CDP-1,2-dianteisopentadecanoylglycerol (12-methyl-tetradecanoyl, anteiso-C15) + Diphosphate in the cytosol. anteisopentadecanoyl-phosphatidate cytidylyltransferase (EC 2.7.7.41), encoded by WP_002296531.1 or EFXG_RS05295. MetaNetX MNXR80505.
- CDP-1,2-dianteisopentadecanoylglycerol (12-methyl-tetradecanoyl, anteiso-C15) + Glycerol 3-phosphate -> CMP + H+ + Phosphatidylglycerophosphate (12-methyl-tetradecanoyl, anteiso-C15) in the cytosol. anteisopentadecanoyl-CDPdiacylglycerolsn-glycerol-3-phosphate 3-phosphatidyltransferase (EC 2.7.8.5), encoded by EFXG_RS02655 or pgsA or EFXG_RS00260. MetaNetX MNXR28720.
- H2O + Phosphatidylglycerophosphate (12-methyl-tetradecanoyl, anteiso-C15) -> Phosphatidylglycerol (12-methyl-tetradecanoyl, anteiso-C15) + phosphate in the cytosol. anteisopentadecanoyl-Phosphatidylglycerophosphate phosphohydrolase (EC 3.1.3.27), encoded by E6A31_RS10080. MetaNetX MNXR28726.
- fa12coa,Anteiso-C17:0 CoA Anteisoheptadecanoyl-CoA + Glycerol 3-phosphate -> 1-anteisoheptadecanoyl-sn-glycerol 3-phosphate (14-methyl-hexadecanoyl, anteiso-C17) + CoA in the cytosol. anteisoheptadecanoyl-glycerol-3-phosphate O-acyltransferase (EC 2.3.1.15), encoded by plsY or (EFXG_RS01630 and EFXG_RS08115). MetaNetX MNXR28663.
- 1-anteisoheptadecanoyl-sn-glycerol 3-phosphate (14-methyl-hexadecanoyl, anteiso-C17) + fa12coa,Anteiso-C17:0 CoA Anteisoheptadecanoyl-CoA -> CoA + 1,2-dianteisoheptadecanoyl-sn-glycerol 3-phosphate (14-methyl-hexadecanoyl, anteiso-C17) in the cytosol. anteisoheptadecanoyl-1-acylglycerol-3-phosphate O-acyltransferase (EC 2.3.1.51), encoded by EFXG_RS13285 or E6A31_RS11725. MetaNetX MNXR28671.
- CTP + H+ + 1,2-dianteisoheptadecanoyl-sn-glycerol 3-phosphate (14-methyl-hexadecanoyl, anteiso-C17) -> CDP-1,2-dianteisoheptadecanoylglycerol (14-methyl-hexadecanoyl, anteiso-C17) + Diphosphate in the cytosol. anteisoheptadecanoyl-phosphatidate cytidylyltransferase (EC 2.7.7.41), encoded by EFXG_RS05295 or WP_002296531.1. MetaNetX MNXR80502.
- CDP-1,2-dianteisoheptadecanoylglycerol (14-methyl-hexadecanoyl, anteiso-C17) + Glycerol 3-phosphate -> CMP + H+ + Phosphatidylglycerophosphate (14-methyl-hexadecanoyl, anteiso-C17) in the cytosol. anteisoheptadecanoyl-CDPdiacylglycerolsn-glycerol-3-phosphate 3-phosphatidyltransferase (EC 2.7.8.5), encoded by pgsA or EFXG_RS00260 or EFXG_RS02655. MetaNetX MNXR28717.
- H2O + Phosphatidylglycerophosphate (14-methyl-hexadecanoyl, anteiso-C17) -> Phosphatidylglycerol (14-methyl-hexadecanoyl, anteiso-C17) + phosphate in the cytosol. anteisoheptadecanoyl-Phosphatidylglycerophosphate phosphohydrolase (EC 3.1.3.27), encoded by E6A31_RS10080. MetaNetX MNXR28723.
- CDP-1,2-dianteisoheptadecanoylglycerol (14-methyl-hexadecanoyl, anteiso-C17) + L-serine -> CMP + H+ + Phosphatidylserine (14-methyl-hexadecanoyl, anteiso-C17) in the cytosol. anteisoheptadecanoyl-CDPdiacylglycerol-serine O-phosphatidyltransferase (EC 2.7.8.8), no gene assigned. MetaNetX MNXR28684.
- H+ + Phosphatidylserine (14-methyl-hexadecanoyl, anteiso-C17) -> CO2 + Phosphatidylethanolamine (14-methyl-hexadecanoyl, anteiso-C17) in the cytosol. anteisoheptadecanoyl-phosphatidylserine decarboxylase (EC 4.1.1.65), no gene assigned. MetaNetX MNXR28690.
- H2O + 1,2-dianteisoheptadecanoyl-sn-glycerol 3-phosphate (14-methyl-hexadecanoyl, anteiso-C17) -> 1,2-Dianteisoheptadecanoyl-sn-glycerol + phosphate in the cytosol. anteisoheptadecanoyl-phosphatidic acid phosphatase (EC 3.1.3.4), no gene assigned. MetaNetX MNXR28696.
- 1,2-Dianteisoheptadecanoyl-sn-glycerol + UDPglucose <-> H+ + Monoglucosyl-1,2 dianteisoheptadecanoylglycerol + UDP in the cytosol. anteisoheptadecanoyl-UDP-glucosyltransferase (monoglucosyl), no gene assigned. MetaNetX MNXR80529.
- Monoglucosyl-1,2 dianteisoheptadecanoylglycerol + UDPglucose <-> Diglucosyl-1,2 dianteisoheptadecanoylglycerol + H+ + UDP in the cytosol. anteisoheptadecanoyl-UDP-glucosyltransferase (diglucosyl), no gene assigned. MetaNetX MNXR80520.
- 1,2-Dianteisoheptadecanoyl-sn-glycerol + ATP -> ADP + H+ + 1,2-dianteisoheptadecanoyl-sn-glycerol 3-phosphate (14-methyl-hexadecanoyl, anteiso-C17) in the cytosol. anteisoheptadecanoyl-Diacylglycerol kinase (EC 2.7.1.107), encoded by EFXG_RS10835 or WP_002294549.1 or E6A31_RS04595 or E6A31_RS07520 or E6A31_RS07250 or E6A31_RS02605. MetaNetX MNXR28711.
- Glycerol 3-phosphate + H+ + fa1coa,Iso-C14:0 CoA Isotetradecanoyl-CoA -> 1-isotetradecanoyl-sn-glycerol 3-phosphate (12-methyl-tridecanoyl, iso-C14) + CoA in the cytosol. isotetradecanoyl-glycerol-3-phosphate O-acyltransferase (EC 2.3.1.15), encoded by plsY or (EFXG_RS08115 and EFXG_RS01630). MetaNetX MNXR28664.
- 1-isotetradecanoyl-sn-glycerol 3-phosphate (12-methyl-tridecanoyl, iso-C14) + fa1coa,Iso-C14:0 CoA Isotetradecanoyl-CoA -> CoA + H+ + 1,2-diisotetradecanoyl-sn-glycerol 3-phosphate (12-methyl-tridecanoyl, iso-C14) in the cytosol. isotetradecanoyl-1-acylglycerol-3-phosphate O-acyltransferase (EC 2.3.1.51), encoded by EFXG_RS13285 or E6A31_RS11725. MetaNetX MNXR28673.
- CTP + H+ + 1,2-diisotetradecanoyl-sn-glycerol 3-phosphate (12-methyl-tridecanoyl, iso-C14) -> CDP-1,2-diisotetradecanoylglycerol (12-methyl-tridecanoyl, iso-C14) + Diphosphate in the cytosol. isotetradecanoyl-phosphatidate cytidylyltransferase (EC 2.7.7.41), encoded by WP_002296531.1 or EFXG_RS05295. MetaNetX MNXR80503.
- CDP-1,2-diisotetradecanoylglycerol (12-methyl-tridecanoyl, iso-C14) + Glycerol 3-phosphate -> CMP + H+ + Phosphatidylglycerophosphate (12-methyltridecanoyl, iso-C14) in the cytosol. isotetradecanoyl-CDPdiacylglycerolsn-glycerol-3-phosphate 3-phosphatidyltransferase (EC 2.7.8.5), encoded by EFXG_RS02655 or EFXG_RS00260 or pgsA. MetaNetX MNXR28718.
- H2O + Phosphatidylglycerophosphate (12-methyltridecanoyl, iso-C14) -> Phosphatidylglycerol (12-methyltridecanoyl, iso-C14) + phosphate in the cytosol. isotetradecanoyl-Phosphatidylglycerophosphate phosphohydrolase (EC 3.1.3.27), encoded by E6A31_RS10080. MetaNetX MNXR28724.
- Glycerol 3-phosphate + H+ + fa3coa,Iso-C15:0 CoA Isopentadecanoyl-CoA -> 1-isopentadecanoyl-sn-glycerol 3-phosphate (13-methyl-tetradecanoyl, iso-C15) + CoA in the cytosol. isopentadecanoyl-glycerol-3-phosphate O-acyltransferase (EC 2.3.1.15), encoded by plsY or (EFXG_RS01630 and EFXG_RS08115). MetaNetX MNXR28665.
- 1-isopentadecanoyl-sn-glycerol 3-phosphate (13-methyl-tetradecanoyl, iso-C15) + fa3coa,Iso-C15:0 CoA Isopentadecanoyl-CoA -> CoA + H+ + 1,2-diisopentadecanoyl-sn-glycerol 3-phosphate (13-methyl-tetradecanoyl, iso-C15) in the cytosol. isopentadecanoyl-1-acylglycerol-3-phosphate O-acyltransferase (EC 2.3.1.51), encoded by EFXG_RS13285 or E6A31_RS11725. MetaNetX MNXR28674.
- CTP + H+ + 1,2-diisopentadecanoyl-sn-glycerol 3-phosphate (13-methyl-tetradecanoyl, iso-C15) -> CDP-1,2-diisopentadecanoylglycerol (13-methyl-tetradecanoyl, iso-C15) + Diphosphate in the cytosol. isopentadecanoyl-phosphatidate cytidylyltransferase (EC 2.7.7.41), encoded by EFXG_RS05295 or WP_002296531.1. MetaNetX MNXR80504.
- CDP-1,2-diisopentadecanoylglycerol (13-methyl-tetradecanoyl, iso-C15) + Glycerol 3-phosphate -> CMP + H+ + Phosphatidylglycerophosphate (13-methyltetradecanoyl, iso-C15) in the cytosol. isopentadecanoyl-CDPdiacylglycerolsn-glycerol-3-phosphate 3-phosphatidyltransferase (EC 2.7.8.5), encoded by EFXG_RS02655 or EFXG_RS00260 or pgsA. MetaNetX MNXR28719.
- H2O + Phosphatidylglycerophosphate (13-methyltetradecanoyl, iso-C15) -> Phosphatidylglycerol (13-methyltetradecanoyl, iso-C15) + phosphate in the cytosol. isopentadecanoyl-Phosphatidylglycerophosphate phosphohydrolase (EC 3.1.3.27), encoded by E6A31_RS10080. MetaNetX MNXR28725.
- Glycerol 3-phosphate + H+ + fa6coa,Iso-C16:0 CoA Isohexadecanoyl-CoA -> 1-isohexadecanoyl-sn-glycerol 3-phosphate (14-methyl-pentadecanoyl, iso-C16) + CoA in the cytosol. isohexadecanoyl-glycerol-3-phosphate O-acyltransferase (EC 2.3.1.15), encoded by plsY or (EFXG_RS08115 and EFXG_RS01630). MetaNetX MNXR28667.
- 1-isohexadecanoyl-sn-glycerol 3-phosphate (14-methyl-pentadecanoyl, iso-C16) + fa6coa,Iso-C16:0 CoA Isohexadecanoyl-CoA -> CoA + H+ + 1,2-diisohexadecanoyl-sn-glycerol 3-phosphate (14-methyl-pentadecanoyl, iso-C16) in the cytosol. isohexadecanoyl-1-acylglycerol-3-phosphate O-acyltransferase (EC 2.3.1.51), encoded by EFXG_RS13285 or E6A31_RS11725. MetaNetX MNXR28676.
- CTP + H+ + 1,2-diisohexadecanoyl-sn-glycerol 3-phosphate (14-methyl-pentadecanoyl, iso-C16) -> CDP-1,2-diisohexadecanoylglycerol (14-methyl-pentadecanoyl, iso-C16) + Diphosphate in the cytosol. isohexadecanoyl-phosphatidate cytidylyltransferase (EC 2.7.7.41), encoded by EFXG_RS05295 or WP_002296531.1. MetaNetX MNXR80506.
- CDP-1,2-diisohexadecanoylglycerol (14-methyl-pentadecanoyl, iso-C16) + Glycerol 3-phosphate -> CMP + H+ + Phosphatidylglycerophosphate (14-methylpentadecanoyl, iso-C16) in the cytosol. isohexadecanoyl-CDPdiacylglycerolsn-glycerol-3-phosphate 3-phosphatidyltransferase (EC 2.7.8.5), encoded by EFXG_RS02655 or EFXG_RS00260 or pgsA. MetaNetX MNXR28721.
- H2O + Phosphatidylglycerophosphate (14-methylpentadecanoyl, iso-C16) -> Phosphatidylglycerol (14-methylpentadecanoyl, iso-C16) + phosphate in the cytosol. isohexadecanoyl-Phosphatidylglycerophosphate phosphohydrolase (EC 3.1.3.27), encoded by E6A31_RS10080. MetaNetX MNXR28727.
- Glycerol 3-phosphate + fa11coa, Iso-C17:0 CoA Isoheptadecanoyl-CoA -> 1-isoheptadecanoyl-sn-glycerol 3-phosphate (15-methyl-hexadecanoyl, iso-C17) + CoA in the cytosol. isoheptadecanoyl-glycerol-3-phosphate O-acyltransferase (EC 2.3.1.15), encoded by plsY or (EFXG_RS08115 and EFXG_RS01630). MetaNetX MNXR28662.
- 1-isoheptadecanoyl-sn-glycerol 3-phosphate (15-methyl-hexadecanoyl, iso-C17) + fa11coa, Iso-C17:0 CoA Isoheptadecanoyl-CoA -> CoA + 1,2-diisoheptadecanoyl-sn-glycerol 3-phosphate (15-methyl-hexadecanoyl, iso-C17) in the cytosol. isoheptadecanoyl-1-acylglycerol-3-phosphate O-acyltransferase (EC 2.3.1.51), encoded by E6A31_RS11725 or EFXG_RS13285. MetaNetX MNXR28672.
- CTP + H+ + 1,2-diisoheptadecanoyl-sn-glycerol 3-phosphate (15-methyl-hexadecanoyl, iso-C17) -> CDP-1,2-diisoheptadecanoylglycerol (15-methyl-hexadecanoyl, iso-C17) + Diphosphate in the cytosol. isoheptadecanoyl-phosphatidate cytidylyltransferase (EC 2.7.7.41), encoded by EFXG_RS05295 or WP_002296531.1. MetaNetX MNXR80501.
- CDP-1,2-diisoheptadecanoylglycerol (15-methyl-hexadecanoyl, iso-C17) + Glycerol 3-phosphate -> CMP + H+ + Phosphatidylglycerophosphate (15-methyl-hexadecanoyl, iso-C17) in the cytosol. isoheptadecanoyl-CDPdiacylglycerolsn-glycerol-3-phosphate 3-phosphatidyltransferase (EC 2.7.8.5), encoded by EFXG_RS02655 or EFXG_RS00260 or pgsA. MetaNetX MNXR28716.
- H2O + Phosphatidylglycerophosphate (15-methyl-hexadecanoyl, iso-C17) -> Phosphatidylglycerol (15-methyl-hexadecanoyl, iso-C17) + phosphate in the cytosol. isoheptadecanoyl-Phosphatidylglycerophosphate phosphohydrolase (EC 3.1.3.27), encoded by E6A31_RS10080. MetaNetX MNXR28722.
- CDP-1,2-diisoheptadecanoylglycerol (15-methyl-hexadecanoyl, iso-C17) + L-serine -> CMP + H+ + Phosphatidylserine (15-methyl-hexadecanoyl, iso-C17) in the cytosol. isoheptadecanoyl-CDPdiacylglycerol-serine O-phosphatidyltransferase (EC 2.7.8.8), no gene assigned. MetaNetX MNXR28683.
- H+ + Phosphatidylserine (15-methyl-hexadecanoyl, iso-C17) -> CO2 + Phosphatidylethanolamine (15-methyl-hexadecanoyl, iso-C17) in the cytosol. isoheptadecanoyl-phosphatidylserine decarboxylase (EC 4.1.1.65), no gene assigned. MetaNetX MNXR28689.
- H2O + 1,2-diisoheptadecanoyl-sn-glycerol 3-phosphate (15-methyl-hexadecanoyl, iso-C17) -> 1,2-Diisoheptadecanoyl-sn-glycerol + phosphate in the cytosol. isoheptadecanoyl-phosphatidic acid phosphatase (EC 3.1.3.4), no gene assigned. MetaNetX MNXR28695.
- 1,2-Diisoheptadecanoyl-sn-glycerol + ATP -> ADP + H+ + 1,2-diisoheptadecanoyl-sn-glycerol 3-phosphate (15-methyl-hexadecanoyl, iso-C17) in the cytosol. isoheptadecanoyl-Diacylglycerol kinase (EC 2.7.1.107), encoded by E6A31_RS07250 or E6A31_RS02605 or EFXG_RS10835 or WP_002294549.1 or E6A31_RS07520 or E6A31_RS04595. MetaNetX MNXR28710.
- CTP + Glycerol 3-phosphate + H+ -> CDPglycerol + Diphosphate in the cytosol. glycerol-3-phosphate cytidylyltransferase (EC 2.7.7.39), no gene assigned. MetaNetX MNXR99874.
- Glycerol 3-phosphate + NAD+ <-> Dihydroxyacetone phosphate + H+ + NADH in the cytosol. Glycerol-3-Phosphate Dehydrogenase (NAD) (EC 1.1.1.94), encoded by (EFXG_RS10980 or EFXG_RS12115) or (EFXG_RS10980 or EFXG_RS12115). MetaNetX MNXR2438.
- Dihydroxyacetone phosphate + H2O -> glycerone + phosphate in the cytosol. Alkaline Phosphatase (EC 3.1.3.1), encoded by WP_002288584.1 or E6A31_RS02715. MetaNetX MNXR662.
- Glycerol 3-phosphate + NADP+ -> Dihydroxyacetone phosphate + H+ + NADPH in the cytosol. glycerol-3-phosphate dehydrogenase (NADP) (EC 1.1.1.94), encoded by (EFXG_RS12115 or EFXG_RS10980) or (EFXG_RS12115 or EFXG_RS10980). Rhea 11099; KEGG R00844; MetaNetX MNXR99877.
- Glycerol 3-phosphate + Ubiquinone-8 -> Dihydroxyacetone phosphate + Ubiquinol-8 in the cytosol. glycerol-3-phosphate dehydrogenase (ubiquinone-8) (EC 1.1.99.5), encoded by WP_002296128.1 or WP_002311489.1. MetaNetX MNXR69074.
- FAD + Glycerol 3-phosphate -> Dihydroxyacetone phosphate + FADH2 in the cytosol. glycerol 3 phosphate dehydrogenase FAD (EC 1.1.5.3), encoded by WP_002296128.1 or WP_002311489.1. MetaNetX MNXR82937.
- Glycerol 3-phosphate + O2 -> Dihydroxyacetone phosphate + Hydrogen peroxide in the cytosol. glycerol 3 phosphate oxidase (EC 1.1.3.21), encoded by EFXG_RS02640 or WP_002317146.1. MetaNetX MNXR14674.
- Glycerophosphodiester + H2O <-> Glycerol 3-phosphate + H+ + alcohol in the cytosol. Glycerophosphodiester glycerophosphohydrolase, encoded by E6A31_RS09585.
- N-Acyl-L-amino acid + H2O <-> R total + H+ + L-2-Amino acid in the cytosol. N-Acyl-L-amino-acid amidohydrolase, encoded by WP_002295137.1.
- Acetyl-CoA + H2O + 2,3,4,5-Tetrahydrodipicolinate <-> N Acetyl L 2 amino 6 oxopimelate + CoA in the cytosol. apolipoprotein N acyl transferase (EC 2.3.1.-), encoded by 565664.3.2797.peg. MetaNetX MNXR7835.
- CTP + D-Fructose 6-phosphate <-> CDP + D-Fructose 1,6-bisphosphate + H+ in the cytosol. CTP:D-fructose-6-phosphate 1-phosphotransferase, encoded by E6A31_RS02690 or EFXG_RS02235 or EFXG_RS03870 or EFXG_RS03030.
- 1,2-Diacyl-sn-glycerol (didodecanoyl, n-C12:0) + ATP -> ADP + H+ + 1,2-didodecanoyl-sn-glycerol 3-phosphate in the cytosol. diacylglycerol kinase (n-C12:0) (EC 2.7.1.107), encoded by E6A31_RS07250 or E6A31_RS02605 or EFXG_RS10835 or WP_002294549.1 or E6A31_RS07520 or E6A31_RS04595. MetaNetX MNXR94179.
- 1,2-Diacyl-sn-glycerol (ditetradecanoyl, n-C14:0) + ATP -> ADP + H+ + 1,2-ditetradecanoyl-sn-glycerol 3-phosphate in the cytosol. diacylglycerol kinase (n-C14:0) (EC 2.7.1.107), encoded by EFXG_RS10835 or WP_002294549.1 or E6A31_RS07520 or E6A31_RS04595 or E6A31_RS07250 or E6A31_RS02605. MetaNetX MNXR94180.
- 1,2-Diacyl-sn-glycerol (ditetradec-7-enoyl, n-C14:1) + ATP -> ADP + H+ + 1,2-ditetradec-7-enoyl-sn-glycerol 3-phosphate in the cytosol. diacylglycerol kinase (n-C14:1) (EC 2.7.1.107), encoded by E6A31_RS04595 or E6A31_RS07520 or WP_002294549.1 or EFXG_RS10835 or E6A31_RS07250 or E6A31_RS02605. MetaNetX MNXR94181.
- 1,2-Diacyl-sn-glycerol (dihexadecanoyl, n-C16:0) + ATP -> ADP + H+ + 1,2-dihexadecanoyl-sn-glycerol 3-phosphate in the cytosol. diacylglycerol kinase (n-C16:0) (EC 2.7.1.107), encoded by E6A31_RS07520 or E6A31_RS04595 or EFXG_RS10835 or WP_002294549.1 or E6A31_RS07250 or E6A31_RS02605. MetaNetX MNXR82117.
- 1,2-Diacyl-sn-glycerol (dihexadec-9-enoyl, n-C16:1) + ATP -> ADP + H+ + 1,2-dihexadec-9-enoyl-sn-glycerol 3-phosphate in the cytosol. diacylglycerol kinase (n-C16:1) (EC 2.7.1.107), encoded by EFXG_RS10835 or WP_002294549.1 or E6A31_RS07520 or E6A31_RS04595 or E6A31_RS02605 or E6A31_RS07250. MetaNetX MNXR94182.
- 1,2-Diacyl-sn-glycerol (dioctadecanoyl, n-C18:0) + ATP -> ADP + H+ + 1,2-dioctadecanoyl-sn-glycerol 3-phosphate in the cytosol. diacylglycerol kinase (n-C18:0) (EC 2.7.1.107), encoded by EFXG_RS10835 or WP_002294549.1 or E6A31_RS04595 or E6A31_RS07520 or E6A31_RS02605 or E6A31_RS07250. MetaNetX MNXR94183.
- 1,2-Diacyl-sn-glycerol (dioctadec-11-enoyl, n-C18:1) + ATP -> ADP + H+ + 1,2-dioctadec-11-enoyl-sn-glycerol 3-phosphate in the cytosol. diacylglycerol kinase (n-C18:1) (EC 2.7.1.107), encoded by E6A31_RS07250 or E6A31_RS02605 or EFXG_RS10835 or WP_002294549.1 or E6A31_RS04595 or E6A31_RS07520. MetaNetX MNXR94184.
- (2-Aminoethyl)phosphonate + CTP + H+ -> CMP-2-aminoethylphosphonate + Diphosphate in the cytosol. Ethanolamine-Phosphate Cytidylyltransferase (EC 2.7.7.14), encoded by EFXG_RS08985.
- Glycerol 1,2-cyclic phosphate + H2O <-> DL-Glyceryl 1-phosphate in the cytosol. Glycerol 1,2-cyclic phosphate 2-glycerophosphohydrolase, encoded by E6A31_RS09585.
- sn-Glycero-3-phosphocholine + H2O -> Choline + Glycerol 3-phosphate + H+ in the cytosol. Glycerophosphodiester Phosphodiesterase (Glycerophosphocholine) (EC 3.1.4.2, 3.1.4.46), encoded by (EFXG_RS11765 or WP_002287775.1 or EFXG_RS09705) or E6A31_RS09585. Rhea 16064; KEGG R01030; MetaNetX MNXR100410.
- Choline + NADP+ <-> betaine aldehyde + H+ + NADPH in the cytosol. Choline dehydrogenase (NADP), encoded by E6A31_RS02965 or E6A31_RS07060 or E6A31_RS07065 or EFXG_RS12310 or E6A31_RS13330 or WP_002317076.1 or EFXG_RS02155.
- ATP + Choline -> ADP + choline phosphate(1-) + H+ in the cytosol. Choline Kinase (EC 2.7.1.32), encoded by EFXG_RS02230 or mvk. Rhea 12840; KEGG R01021; MetaNetX MNXR96702.
- sn-Glycero-3-phosphoethanolamine + H2O -> Ethanolamine + Glycerol 3-phosphate + H+ in the cytosol. Glycerophosphodiester phosphodiesterase (Glycerophosphoethanolamine) (EC 3.1.4.46), encoded by (WP_002287775.1 or EFXG_RS11765 or EFXG_RS09705) or E6A31_RS09585. MetaNetX MNXR2803.
- Glycerophosphoglycerol + H2O -> Glycerol 3-phosphate + Glycerol + H+ in the cytosol. Glycerophosphodiester phosphodiesterase (Glycerophosphoglycerol) (EC 3.1.4.46), encoded by WP_002287775.1 or EFXG_RS11765 or EFXG_RS09705. MetaNetX MNXR69183.
- 1,2-Dianteisopentadecanoyl-sn-glycerol + ATP -> ADP + H+ + 1,2-dianteisopentadecanoyl-sn-glycerol 3-phosphate (12-methyl-tetradecanoyl, anteiso-C15) in the cytosol. anteisopentadecanoyl-Diacylglycerol kinase (EC 2.7.1.107), encoded by EFXG_RS10835 or WP_002294549.1 or E6A31_RS07520 or E6A31_RS04595 or E6A31_RS07250 or E6A31_RS02605. MetaNetX MNXR28714.
- 1,2-Diisohexadecanoyl-sn-glycerol + ATP -> ADP + H+ + 1,2-diisohexadecanoyl-sn-glycerol 3-phosphate (14-methyl-pentadecanoyl, iso-C16) in the cytosol. isohexadecanoyl-Diacylglycerol kinase (EC 2.7.1.107), encoded by E6A31_RS07250 or E6A31_RS02605 or WP_002294549.1 or EFXG_RS10835 or E6A31_RS07520 or E6A31_RS04595. MetaNetX MNXR28715.
- 1,2-Diisopentadecanoyl-sn-glycerol + ATP -> ADP + H+ + 1,2-diisopentadecanoyl-sn-glycerol 3-phosphate (13-methyl-tetradecanoyl, iso-C15) in the cytosol. isopentadecanoyl-Diacylglycerol kinase (EC 2.7.1.107), encoded by EFXG_RS10835 or WP_002294549.1 or E6A31_RS07520 or E6A31_RS04595 or E6A31_RS02605 or E6A31_RS07250. MetaNetX MNXR28713.
- 1,2-Diisotetradecanoyl-sn-glycerol + ATP -> ADP + H+ + 1,2-diisotetradecanoyl-sn-glycerol 3-phosphate (12-methyl-tridecanoyl, iso-C14) in the cytosol. isotetradecanoyl-Diacylglycerol kinase (EC 2.7.1.107), encoded by E6A31_RS04595 or E6A31_RS07520 or WP_002294549.1 or EFXG_RS10835 or E6A31_RS02605 or E6A31_RS07250. MetaNetX MNXR28712.
- 2-Acyl-Sn-Glycero-3-Phosphocholine <-> lysophosphatidylcholine in the cytosol. Lysolecithin 2,3-acylmutase, encoded by glmM or EFXG_RS05545.
- N-methylethanolaminium phosphate(1-) + CTP + H+ <-> CDP-N-methylethanolamine + Diphosphate in the cytosol. CTP:N-methylethanolamine-phosphate cytidylyltransferase, encoded by WP_002297058.1 or EFXG_RS09290 or WP_002312566.1.
- CTP + O-phosphonatoethanaminium(1-) + H+ -> CDP-ethanolamine(1-) + Diphosphate in the cytosol. Phosphoethanolamine Cytidyltransferase (EC 2.7.7.14), encoded by EFXG_RS08985. Rhea 24595; KEGG R02038; MetaNetX MNXR102498.
- 1-alkyl 2-acylglycerol + CDP-ethanolamine(1-) + H+ -> 1-alkyl 2-acylglycerol 3-phosphoethanolamine + CMP + H2O in the cytosol. Alkyl Acylglycerol Phosphoethanolamine Transferase, encoded by EFXG_RS04655 or mraY.

Subsystem: Glycerophospholipid metabolism